Path2Models BMID000000141165: Taurine and hypotaurine metabolism
Organism: Plasmodium falciparum (isolate Dd2)
1 reaction and 4 genes.
The model assigns no subsystems; reactions are grouped by the KEGG pathway of their KEGG reaction, so a group may be only a fragment of its pathway. Arrows are two-way because the pipeline did not curate directions.

- H2O + NAD(+) + L-glutamate <-> H(+) + NADH(2-) + NH4(+) + 2-oxoglutarate in the intracellular. L-glutamate:NAD+ oxidoreductase (deaminating) (EC 1.4.1.2, 1.4.1.3, 1.4.1.4), encoded by PFDG_00961 or PFDG_00557 or PFDG_00941 or PFDG_02810. KEGG R00243.